Pathway: Sulfur cycle - Microbacterium suwonense
KEGG pathway msuw01320
Organism: Microbacterium suwonense (Prokaryotes > Bacteria > Actinomycetota > Microbacterium)
Genes are placed on KEGG's reference pathway by orthology. The organism may not use every step.
Class: Pathway map

## Reactions
Hydrogen sulfide => L-Cysteine. O-Acetyl-L-serine + Hydrogen sulfide <=> L-Cysteine + Acetate (R00897, EC 2.5.1.47). Catalysed by cysteine synthase: GCM10025863_12710, cysK (GCM10025863_29040).

## Modules complete in this genome
Cysteine biosynthesis, serine => cysteine (M00021)
